Exchange/demand reaction in Odoribacter splanchnicus 1651/6, DSM 20712
Subsystem of AGORA 1.03 Odoribacter splanchnicus 1651/6, DSM 20712, a genome-scale metabolic model of Odoribacter splanchnicus 1651/6, DSM 20712. It holds 99 reactions and 100 genes.

1. Demand for ATP, Cytosolic
   ATP + H2O => ADP + H+ + phosphate  (cytosol)

2. exchange reaction for Pyridoxamine
   Pyridoxamine <=>  (extracellular space)
   Genes: 709991.5.peg.3274

3. exchange reaction for Pyridoxal
   Pyridoxal <=>  (extracellular space)
   Genes: 709991.5.peg.3274

4. exchange reaction for Pyridoxine
   Pyridoxine <=>  (extracellular space)
   Genes: 709991.5.peg.3274

5. DNA replication
   => DNA replication  (cytosol)
   Genes: 709991.5.peg.730 and 709991.5.peg.792 and (709991.5.peg.2706 or 709991.5.peg.2775 or 709991.5.peg.1260 or 709991.5.peg.3535 or 709991.5.peg.3864 or 709991.5.peg.2138) and 709991.5.peg.671 and (709991.5.peg.786 or 709991.5.peg.3159) and 709991.5.peg.220 and 709991.5.peg.3041 and 709991.5.peg.1110 and 709991.5.peg.2662 and 709991.5.peg.1 and 709991.5.peg.1186 and 709991.5.peg.3312 and 709991.5.peg.1084 and 709991.5.peg.372 and 709991.5.peg.200 and 709991.5.peg.1109

6. Protein biosynthesis
   => Protein biosynthesis  (cytosol)
   Genes: 709991.5.peg.1780 and 709991.5.peg.2476 and 709991.5.peg.2475 and 709991.5.peg.2480 and 709991.5.peg.2490 and 709991.5.peg.737 and 709991.5.peg.3082 and 709991.5.peg.2478 and 709991.5.peg.2488 and 709991.5.peg.2489 and 709991.5.peg.3298 and 709991.5.peg.2866 and 709991.5.peg.410 and 709991.5.peg.138 and 709991.5.peg.868 and 709991.5.peg.439 and 709991.5.peg.2495 and 709991.5.peg.2484 and 709991.5.peg.2825 and 709991.5.peg.2874 and 709991.5.peg.2108 and 709991.5.peg.2468 and 709991.5.peg.2813 and 709991.5.peg.3044 and 709991.5.peg.51 and 709991.5.peg.2473 and 709991.5.peg.313 and 709991.5.peg.3042 and 709991.5.peg.2872 and 709991.5.peg.2487 and 709991.5.peg.2873 and 709991.5.peg.2100 and 709991.5.peg.412 and 709991.5.peg.437 and 709991.5.peg.2469 and 709991.5.peg.2491 and 709991.5.peg.1166 and 709991.5.peg.736 and 709991.5.peg.2483 and 709991.5.peg.2482 and 709991.5.peg.2653 and 709991.5.peg.2496 and 709991.5.peg.3510 and 709991.5.peg.2486 and 709991.5.peg.2481 and 709991.5.peg.2477 and 709991.5.peg.2474 and 709991.5.peg.1985 and 709991.5.peg.1995 and 709991.5.peg.2889 and 709991.5.peg.2000 and 709991.5.peg.2101 and 709991.5.peg.2479 and 709991.5.peg.267 and 709991.5.peg.2492 and 709991.5.peg.2485 and 709991.5.peg.2429 and 709991.5.peg.2467 and 709991.5.peg.738 and 709991.5.peg.2099 and 709991.5.peg.606 and 709991.5.peg.2493 and 709991.5.peg.2049 and 709991.5.peg.914 and 709991.5.peg.2558 and 709991.5.peg.2465 and 709991.5.peg.438

7. RNA transcription
   => RNA transcription  (cytosol)
   Genes: 709991.5.peg.1487 and (709991.5.peg.1699 or 709991.5.peg.2226) and 709991.5.peg.2905 and 709991.5.peg.2466 and 709991.5.peg.455 and 709991.5.peg.2097 and 709991.5.peg.3163 and 709991.5.peg.2098 and 709991.5.peg.2032

Boundary reactions, cytosol, leaves the system: 4-Hydroxy-benzyl alcohol; cardiolipin (tetraoctadecanoyl, n-C18:0); cardiolipin (14-methyl-hexadecanoyl, anteiso-C17); cardiolipin (15-methyl-hexadecanoyl, iso-C17); KDO(2)-lipid IV(A) with laurate; teichuronic acid (GlcA + GalNac, 45 repeating unit).

Boundary reactions, cytosol, both ways: 4,5-dihydroxy-2,3-pentanedione; Produced biomass.

Boundary reactions, extracellular space, both ways: 1,2-Diacyl-sn-glycerol (dioctadecanoyl, n-C18:0); 4-Aminobutanoate; 4-hydroxybenzoate; trans-4-hydroxy-L-proline; acetate; Adenosine; Adenosylcobalamin; L-arabinose; Arabinotriose; L-argininium(1+); L-asparagine; butyrate; calcium(2+); Cob(I)alamin; Cob(II)alamin; Cadmium; L-cysteinylglycine; Citrate; Chloride; carbon dioxide; Co2+; Cu2+; L-cysteine; Cytidine; 2-deoxyadenosine; Deoxycytidine; Dextrin; Deoxyguanosine; Deoxyinosine; Deoxyuridine; Fe2+; Fe3+; Formate; glycolaldehyde; D-glucose; L-glutamate(1-); Glycine; glycine betaine; Glycerol; Glycerol 3-phosphate; proton; Hydrogen; Water; Hexadecanoate (n-C16:0); Hg2+; indole-3-acetate; Indole; Inosine; Isobutyrate, 2-Methylpropanoate; Isocaproate; Isovalerate, 3-Methylbutanoate; potassium; (R)-lactate; Lactose; L-leucine; L-lysinium(1+); (S)-malate(2-); D-Mannose; L-methionine; magnesium; Mn2+; Sodium; Nicotinate; Ammonium; O2; octadecanoate (n-C18:0); Lead; Protoheme; hydrogenphosphate; propionate; L-proline; L-serine; Siroheme; sulfate; Spermidine; Succinate; L-threonine; Thymidine; L-tryptophan; tetradecanoate (n-C14:0); Urea; Uridine; L-valine; Zinc.

Genes: 709991.5.peg.3274, 709991.5.peg.730, 709991.5.peg.792, 709991.5.peg.2706, 709991.5.peg.2775, 709991.5.peg.1260, 709991.5.peg.3535, 709991.5.peg.3864, 709991.5.peg.2138, 709991.5.peg.671, 709991.5.peg.786, 709991.5.peg.3159, 709991.5.peg.220, 709991.5.peg.3041, 709991.5.peg.1110, 709991.5.peg.2662, 709991.5.peg.1, 709991.5.peg.1186, 709991.5.peg.3312, 709991.5.peg.1084, 709991.5.peg.372, 709991.5.peg.200, 709991.5.peg.1109, 709991.5.peg.1780, 709991.5.peg.2476, 709991.5.peg.2475, 709991.5.peg.2480, 709991.5.peg.2490, 709991.5.peg.737, 709991.5.peg.3082, 709991.5.peg.2478, 709991.5.peg.2488, 709991.5.peg.2489, 709991.5.peg.3298, 709991.5.peg.2866, 709991.5.peg.410, 709991.5.peg.138, 709991.5.peg.868, 709991.5.peg.439, 709991.5.peg.2495, 709991.5.peg.2484, 709991.5.peg.2825, 709991.5.peg.2874, 709991.5.peg.2108, 709991.5.peg.2468, 709991.5.peg.2813, 709991.5.peg.3044, 709991.5.peg.51, 709991.5.peg.2473, 709991.5.peg.313, 709991.5.peg.3042, 709991.5.peg.2872, 709991.5.peg.2487, 709991.5.peg.2873, 709991.5.peg.2100, 709991.5.peg.412, 709991.5.peg.437, 709991.5.peg.2469, 709991.5.peg.2491, 709991.5.peg.1166, 709991.5.peg.736, 709991.5.peg.2483, 709991.5.peg.2482, 709991.5.peg.2653, 709991.5.peg.2496, 709991.5.peg.3510, 709991.5.peg.2486, 709991.5.peg.2481, 709991.5.peg.2477, 709991.5.peg.2474, 709991.5.peg.1985, 709991.5.peg.1995, 709991.5.peg.2889, 709991.5.peg.2000, 709991.5.peg.2101, 709991.5.peg.2479, 709991.5.peg.267, 709991.5.peg.2492, 709991.5.peg.2485, 709991.5.peg.2429, 709991.5.peg.2467, 709991.5.peg.738, 709991.5.peg.2099, 709991.5.peg.606, 709991.5.peg.2493, 709991.5.peg.2049, 709991.5.peg.914, 709991.5.peg.2558, 709991.5.peg.2465, 709991.5.peg.438, 709991.5.peg.1487, 709991.5.peg.1699, 709991.5.peg.2226, 709991.5.peg.2905, 709991.5.peg.2466, 709991.5.peg.455, 709991.5.peg.2097, 709991.5.peg.3163, 709991.5.peg.2098, 709991.5.peg.2032